Path2Models BMID000000140449: Reactions with no subsystem (part 6 of 6)
Organism: Salmonella choleraesuis (strain SC-B67)
889 reactions and 579 genes.

reaction | equation | compartment | EC | gene rule | PMID
MNXR35070_i | D-alanine zwitterion + UDP-N-acetylmuramoyl-L-alanyl-γ-D-glutamyl-L-lysyl-D-alanine ⇌ UDP-N-acetylmuramoyl-L-alanyl-gamma-D-glutamyl-L-lysyl-D-alanyl-D-alanine(3-) + H2O | intracellular | 3.4.17.14 | MetaCyc_GH9O_1039_MONOMER or MetaCyc_GH9O_4106_MONOMER | -
MNXR26369_i | H(+) + UDP-N-acetylmuramoyl-L-alanyl-gamma-D-glutamyl-L-lysyl-D-alanyl-D-alanine(3-) + ADP + phosphate ⇌ ATP + D-alanyl-D-alanine + UDP-N-acetylmuramoyl-L-alanyl-D-gamma-glutamyl-L-lysine(3-) | intracellular | 6.3.2.10 | MetaCyc_GH9O_157_MONOMER | -
MNXR21182_i | 4 H2O + 2 a peptidoglycan dimer (mycobacteria) ⇌ H(+) + a peptidoglycan with D,D cross-links (mycobacteria) + 4 D-alanine zwitterion + ω, mono-trans,octa-cis-decaprenyl diphosphate | intracellular | - | - | -
MNXR21372_i | H(+) + ω, mono-trans,octa-cis-decaprenyl diphosphate + a peptidoglycan dimer (mycobacteria) ⇌ 2 N-acetylglucosamine--N-acetylmuramyl-(pentapeptide) pyrophosphoryl-decaprenol | intracellular | 2.4.1.- | - | -
MNXR21181_i | 4 H2O + 2 a peptidoglycan dimer (mycobacteria) ⇌ H(+) + a peptidoglycan with L,D cross-links (mycobacteria) + 4 D-alanine zwitterion + ω, mono-trans,octa-cis-decaprenyl diphosphate | intracellular | - | - | -
MNXR26737_i | H2O + L-alanyl-gamma-D-glutamyl-meso-diaminopimelate-D-alanine ⇌ L-alanyl-gamma-D-glutamyl-meso-diaminopimelate + D-alanine zwitterion | intracellular | 3.4.17.13 | MetaCyc_GH9O_1417_MONOMER | -
MNXR26670_i | L-alanyl-D-glutamate + meso-2,6-diaminopimelic acid dizwitterion ⇌ L-alanyl-gamma-D-glutamyl-meso-diaminopimelate + H2O | intracellular | - | MetaCyc_GH9O_1576_MONOMER | -
MNXR63920_i | H(+) + a peptidoglycan dimer (meso-diaminopimelate containing) + Undecaprenyl diphosphate ⇌ 2 N-acetylmuramoyl-L-alanyl-D-glutamyl-meso-2,6-diaminopimelyl-D-alanyl-D-alanine-diphosphoundecaprenyl-N-acetylglucosamine | intracellular | 2.4.1.129 | MetaCyc_GH9O_4134_MONOMER | -
MNXR61525_i | undecaprenyldiphosphonato-N-acetyl-(N-acetylglucosaminyl)muramoyl-L-alanyl-gamma-D-glutamyl-L-lysyl-D-alanyl-D-alanine + peptidoglycan ⇌ peptidoglycan + Undecaprenyl diphosphate | intracellular | 2.4.1.129 | MetaCyc_GH9O_4335_MONOMER | -
MNXR61879_i | H(+) + CoA + N(2)-(3-carboxylatopropionyl)-L-arginine(1-) ⇌ L-argininium(1+) + succinyl-CoA | intracellular | 2.3.1.109 | MetaCyc_GH9O_2036_MONOMER | -
MNXR64188_i | H(+) + CoA + succinate(2-) + GTP ⇌ GDP(2-) + phosphate + succinyl-CoA | intracellular | 6.2.1.4 | MetaCyc_GH9O_2790_MONOMER or MetaCyc_GH9O_2791_MONOMER | -
MNXR61980_i | CoA + O-succinyl-L-homoserinate(1-) ⇌ L-homoserine zwitterion + succinyl-CoA | intracellular | 2.3.1.46 | MetaCyc_GH9O_5164_MONOMER | -
MNXR63343_i | H(+) + N(2)-succinyl-L-ornithinate(1-) + CoA ⇌ L-ornithinium(1+) + succinyl-CoA | intracellular | 2.3.1.109 | MetaCyc_GH9O_2036_MONOMER | -
MNXR64196_i | H2O + (S)-2,3,4,5-tetrahydrodipicolinate(2-) + succinyl-CoA ⇌ CoA + L-2-succinylamino-6-oxoheptanedioate(3-) | intracellular | 2.3.1.117 | MetaCyc_GH9O_271_MONOMER | -
MNXR55552_i | H(+) + guanosine 3',5'-bis(diphosphate) + AMP ⇌ ATP + GDP(2-) | intracellular | 2.7.6.5 | MetaCyc_GH9O_3668_MONOMER or MetaCyc_GH9O_4632_MONOMER | -
MNXR63988_i | H2O + dGDP + an oxidized NrdH glutaredoxin-like protein ⇌ GDP(2-) + a reduced NrdH glutaredoxin-like protein | intracellular | 1.17.4.- | - | -
MNXR63987_i | H2O + dADP + an oxidized NrdH glutaredoxin-like protein ⇌ ADP + a reduced NrdH glutaredoxin-like protein | intracellular | 1.17.4.- | - | -
MNXR62119_i | CDP + an oxidized NrdH glutaredoxin-like protein ⇌ H2O + dCDP + a reduced NrdH glutaredoxin-like protein | intracellular | 1.17.4.- | - | -
MNXR63986_i | UDP + a reduced NrdH glutaredoxin-like protein ⇌ H2O + dUDP + an oxidized NrdH glutaredoxin-like protein | intracellular | 1.17.4.- | - | -
Itaconate:CoA ligase (GDP-forming) | H(+) + CoA + itaconate(2-) + GTP ⇌ itaconyl-CoA(5-) + GDP(2-) + phosphate | intracellular | 6.2.1.4 | MetaCyc_GH9O_2790_MONOMER or MetaCyc_GH9O_2791_MONOMER | -
MNXR22800_i | 2 a biotinylated [BCCP monomer] ⇌ a biotinylated [BCCP dimer] | intracellular | - | - | -
MNXR61965_i | keto-D-fructuronate ⇌ D-glucuronate | intracellular | 5.3.1.12 | MetaCyc_GH9O_3907_MONOMER | -
ATP:3'-dephospho-CoA 5-triphosphoribosyltransferase | adenine + 2'-(5''-triphosphoribosyl)-3'-dephospho-CoA ⇌ ATP + 3'-dephospho-CoA(2-) | intracellular | 2.7.8.25 | MetaCyc_GH9O_2934_MONOMER | -
MNXR24137_i | uracil + an AP(apurinic or apyrimidinic) site created by glycosylic bond cleavage ⇌ a DNA with uracil | intracellular | 3.2.2.27 | MetaCyc_GH9O_327_MONOMER | -
MNXR62752_i | a [lipoyl-carrier protein] N6-lipoyl-L-lysine + glycine cleavage system lipoyl carrier ⇌ a [glycine-cleavage complex H protein] N6-lipoyl-L-lysine + lipoylprotein | intracellular | 2.3.1.200 | - | -
MNXR20243_i | O-phosphonato-L-homoserine(2-) + L-cysteine zwitterion ⇌ L-cystathionine dizwitterion + phosphate | intracellular | 2.5.1.- | MetaCyc_GH9O_5071_MONOMER | -
MNXR57496_i | H(+) + ascorbate + L-dehydroascorbate ⇌ 2 Ascorbate radical | intracellular | 1.11.1.11 | - | -
MNXR56782_i | 2 H2O + 2 Ascorbate radical ⇌ 2 H(+) + 2 ascorbate + hydrogen peroxide | intracellular | 1.11.1.11 | - | -
MNXR22154_i | H(+) + 2 ascorbate + hydrogen peroxide ⇌ ascorbate + 2 H2O + L-dehydroascorbate | intracellular | 1.11.1.11 | - | -
MNXR22392_i | H(+) + H2O + L-dehydroascorbate ⇌ dehydroascorbate (bicyclic form) | intracellular | - | - | -
MNXR22397_i | 3 H(+) + cyclic-2,3-O-oxalyl-L-threonate ⇌ dehydroascorbate (bicyclic form) | intracellular | - | - | -
MNXR22393_i | 3 H(+) + L-threonate + oxalate(2-) ⇌ hydrogen peroxide + dehydroascorbate (bicyclic form) | intracellular | - | - | -
MNXR22391_i | H(+) + 2,3-diketogulonate ⇌ dehydroascorbate (bicyclic form) | intracellular | - | - | -
citrate hydroxymutase | isocitrate(3-) ⇌ citrate | intracellular | 4.2.1.3 | SC0157 or SC1707 | -
3-isopropylmalate dehydratase | (2S)-2-isopropylmalate(2-) ⇌ (2R,3S)-3-isopropylmalate(2-) | intracellular | 4.2.1.33 | SC0107 or SC0374 or SC0106 or SC0375 or MetaCyc_GH9O_139_MONOMER or MetaCyc_GH9O_140_MONOMER or MetaCyc_GH9O_3264_MONOMER | -
MNXR20574_i | H(+) + ADP + an N-acyl-D-mannosamine 6-phosphate ⇌ ATP + an N-acyl-D-mannosamine | intracellular | 2.7.1.60 | MetaCyc_GH9O_4150_MONOMER | -
MNXR20028_i | a 3'-terminal unsaturated sugar + a 5'-phosphopolynucleotide ⇌ a DNA containing abasic site | intracellular | 4.2.99.18 | MetaCyc_GH9O_1864_MONOMER | -
MNXR61737_i | a DNA containing pyrimidine dimer + H2O ⇌ a DNA containing abasic site | intracellular | 3.2.2.17 | MetaCyc_GH9O_5147_MONOMER | -
MNXR63865_i | a C terminal 32 aminoacid peptide + a large subunit of hydrogenase 3 ⇌ a precursor of large subunit of hydrogenase 3 + H2O | intracellular | 3.4.23.51 | MetaCyc_GH9O_3530_MONOMER | -
MNXR19648_i | an AP(apurinic or apyrimidinic) site created by glycosylic bond cleavage ⇌ AP site removed from DNA | intracellular | 3.1.21.2 | MetaCyc_GH9O_803_MONOMER | -
MNXR61929_i | cyclobutadipyrimidine ⇌ DNA-Adjacent-Pyrimidines | intracellular | 4.1.99.3 | MetaCyc_GH9O_2822_MONOMER | -
MNXR58022_i | H2O + 1D-myo-inositol 6-phosphate(2-) ⇌ myo-inositol + phosphate | intracellular | 3.1.3.25 | MetaCyc_GH9O_2429_MONOMER | -
MNXR62244_i | myo-inositol + phosphate ⇌ 1D-myo-inositol (5)-monophosphate + H2O | intracellular | 3.1.3.25 | MetaCyc_GH9O_2429_MONOMER | -
MNXR37344_i | H2O + myo-inositol monophosphate ⇌ myo-inositol + phosphate | intracellular | 3.1.3.25 | MetaCyc_GH9O_2429_MONOMER | -
MNXR63326_i | H2O + 1D-myo-inositol (2) monophosphate ⇌ myo-inositol + phosphate | intracellular | - | - | -
MNXR24194_i | a DNA segment ⇌ a DNA segment in reverse orientation | intracellular | 5.99.1.- | MetaCyc_GH9O_3509_MONOMER | -
MNXR24139_i | an AP(apurinic or apyrimidinic) site created by glycosylic bond cleavage ⇌ a damaged DNA (purine or pyrimidine) | intracellular | 3.2.2.23 | MetaCyc_GH9O_4614_MONOMER | -
D-arabinose-5-phosphate aldose-ketose-isomerase | D-arabinose 5-phosphate ⇌ D-ribulose 5-phosphate(2-) | intracellular | 5.3.1.13 | MetaCyc_GH9O_3520_MONOMER or MetaCyc_GH9O_4123_MONOMER | -
MNXR4586_i | H(+) + D-ribulose 5-phosphate(2-) + ADP ⇌ ATP + D-ribulose | intracellular | 2.7.1.16, 2.7.1.47 | - | -
MNXR61924_i | D-lyxose ⇌ D-ribulose | intracellular | 5.3.1.3 | MetaCyc_GH9O_3695_MONOMER | -
MNXR9565_i | H(+) + H2O + guanidine + (S)-1-pyrroline-5-carboxylate ⇌ H(+) + N(omega)-hydroxyarginine | intracellular | 1.14.11.34 | - | -
MNXR62122_i | H(+) + L-xylulose 5-phosphate(2-) + ADP ⇌ L(or D)-ribulose + ATP | intracellular | 2.7.1.16 | MetaCyc_GH9O_129_MONOMER | -
MNXR5448_i | H(+) + ADP + L-ribulose 5-phosphate(2-) ⇌ ATP + L-ribulose | intracellular | 2.7.1.16 | - | -
MNXR5440_i | L-ribulose ⇌ L-arabinopyranose | intracellular | 5.3.1.4 | MetaCyc_GH9O_128_MONOMER | -
MNXR24217_i | a peptidoglycan polymer ⇌ a peptidoglycan polymer with GlcNAc end + a peptidoglycan polymer with 1,6-anhydromuropeptide end | intracellular | 3.2.1.- | MetaCyc_GH9O_3346_MONOMER or MetaCyc_GH9O_3511_MONOMER or MetaCyc_GH9O_3710_MONOMER or MetaCyc_GH9O_5749_MONOMER | -
MNXR20038_i | a protein with correct disulfide bonds ⇌ a protein with incorrect disulfide bonds | intracellular | 5.3.4.1 | MetaCyc_GH9O_2948_MONOMER or MetaCyc_GH9O_4946_MONOMER | -
MNXR56429_i | H(+) + serine zwitterion + phosphate ⇌ H(+) + O-phosphonatooxyserine(2-) + H2O | intracellular | 3.1.3.3 | MetaCyc_GH9O_5745_MONOMER | -
MNXR61895_i | H2O + crotonobetainyl-CoA ⇌ L-carnitinyl-CoA | intracellular | 4.2.1.- | MetaCyc_GH9O_85_MONOMER | -
MNXR62778_i | H(+) + H2O + N-methylmyosmine ⇌ H(+) + pseudooxynicotine | intracellular | - | - | -
MNXR48354_i | a tRNA pseudouridine38-40 ⇌ a tRNA uridine38-40 | intracellular | 5.4.99.12 | MetaCyc_GH9O_120_MONOMER or MetaCyc_GH9O_600_MONOMER or MetaCyc_GH9O_3633_MONOMER or MetaCyc_GH9O_3677_MONOMER or MetaCyc_GH9O_4086_MONOMER | -
MNXR61487_i | a DNA containing 6-O-methylguanine + peptidyl-cysteine ⇌ DNA (without 6-O-methylguanine) + a protein-S-methyl-L-cysteine | intracellular | 2.1.1.63 | MetaCyc_GH9O_1600_MONOMER | -
MNXR21353_i | H2O + benzyl benzoate ⇌ H(+) + benzoate + benzyl alcohol | intracellular | - | - | -
MNXR9766_i | H2O + benzoyl-CoA ⇌ H(+) + CoA + benzoate | intracellular | 3.1.2.23 | - | -
benzoyl-CoA:benzyl alcohol O-benzoyltransferase | CoA + benzyl benzoate ⇌ benzoyl-CoA + benzyl alcohol | intracellular | 2.3.1.196 | - | -
MNXR8754_i | beta-D-galactose ⇌ alpha-D-galactose | intracellular | 5.1.3.3, 5.1.3.- | MetaCyc_GH9O_2745_MONOMER | -
MNXR20373_i | H(+) + alpha-D-galactose 1-phosphate(2-) + ADP ⇌ ATP + alpha-D-galactose | intracellular | 2.7.1.6 | MetaCyc_GH9O_2744_MONOMER | -
MNXR21524_i | stachyose + H2O ⇌ alpha-D-galactose + raffinose | intracellular | 3.2.1.22 | MetaCyc_GH9O_5289_MONOMER | -
MNXR62547_i | A + alpha-D-galactose ⇌ H2O + alpha-D-galactoside | intracellular | 3.2.1.22 | MetaCyc_GH9O_5289_MONOMER | -
MNXR20123_i | H2O + beta-melibiose ⇌ beta-D-glucose + alpha-D-galactose | intracellular | 3.2.1.22 | MetaCyc_GH9O_5289_MONOMER | -
MNXR24841_i | H2O + alpha,alpha-trehalose 6-phosphate(2-) ⇌ beta-D-glucose + beta-D-glucose 6-phosphate(2-) | intracellular | 3.2.1.93 | MetaCyc_GH9O_5594_MONOMER | -
MNXR22119_i | beta-D-glucose + alpha-D-xylose ⇌ isoprimeverose + H2O | intracellular | 3.2.1.177 | MetaCyc_GH9O_4640_MONOMER | -
MNXR6513_i | H2O + raffinose ⇌ sucrose + alpha-D-galactose | intracellular | 3.2.1.-, 3.2.1.22 | MetaCyc_GH9O_5289_MONOMER | -
Sugar-phosphate phosphohydrolase | H2O + sugar phosphate ⇌ sucrose + phosphate | intracellular | 3.1.3.23 | MetaCyc_GH9O_4759_MONOMER or MetaCyc_GH9O_4905_MONOMER | -
MNXR62091_i | 2 H(+) + (E)-cinnamoyl-CoA(4-) ⇌ 3-phenylpropionyl-CoA | intracellular | - | - | -
D-glycero-beta-D-manno-heptose-7-phosphate aldose-ketose-isomerase | sedoheptulose 7-phosphate(2-) ⇌ D-glycero-D-manno-heptose 7-phosphate | intracellular | 5.3.1.28 | MetaCyc_GH9O_3285_MONOMER | -
MNXR58824_i | H(+) + D-glycero-beta-D-manno-heptose 1,7-bisphosphate + ADP ⇌ D-glycero-D-manno-heptose 7-phosphate + ATP | intracellular | 2.7.1.167 | MetaCyc_GH9O_3985_MONOMER | -
MNXR63873_i | single-stranded DNA ⇌ a short RNA Segment | intracellular | 2.7.7.- | MetaCyc_GH9O_3996_MONOMER | -
MNXR62102_i | ATP + cob(I)yrinate a,c-diamide ⇌ adenosylcob(III)yrinate a,c-diamide + triphosphate(4-) | intracellular | 2.5.1.17 | MetaCyc_GH9O_1523_MONOMER | -
MNXR61645_i | double-stranded DNA ⇌ a 5' phosphodinucleotide + a 5'-phosphooligonucleotide | intracellular | 3.1.21.1 | MetaCyc_GH9O_4922_MONOMER | -
MNXR63859_i | double-stranded DNA ⇌ a 5'-phosphooligonucleotide | intracellular | 3.1.11.5 | MetaCyc_GH9O_3715_MONOMER or MetaCyc_GH9O_3716_MONOMER or MetaCyc_GH9O_3718_MONOMER | -
Adenosine 3',5'-bisphosphate 3'-phosphohydrolase | H2O + adenosine 3',5'-bisphosphate ⇌ AMP + phosphate | intracellular | 3.1.3.7 | MetaCyc_GH9O_5532_MONOMER | -
MNXR49336_i | peptidylproline (ω = 180) ⇌ peptidylproline (ω = 0) | intracellular | 5.2.1.8 | MetaCyc_GH9O_116_MONOMER or MetaCyc_GH9O_3021_MONOMER or MetaCyc_GH9O_3117_MONOMER or MetaCyc_GH9O_4284_MONOMER or MetaCyc_GH9O_4286_MONOMER or MetaCyc_GH9O_4308_MONOMER or MetaCyc_GH9O_5521_MONOMER | -
MNXR49556_i | an epoxyqueuosine34 in tRNA ⇌ queuosine at position 34 of a tRNA | intracellular | - | MetaCyc_GH9O_5477_MONOMER | -
MNXR2316_i | (6R)-5,10-methenyltetrahydrofolate + ADP + phosphate ⇌ (6S)-5-formyltetrahydrofolate(2-) + ATP | intracellular | 6.3.3.2 | MetaCyc_GH9O_3805_MONOMER | -
MNXR32942_i | aldehydo-D-xylose ⇌ D-xylulose | intracellular | 5.3.1.5 | MetaCyc_GH9O_4536_MONOMER | -
MNXR5372_i | H(+) + D-xylulose 5-phosphate(2-) + ADP ⇌ ATP + D-xylulose | intracellular | 2.7.1.17 | MetaCyc_GH9O_4535_MONOMER | -
MNXR62606_i | H2O + Asn-tRNA(Asn) ⇌ 2 H(+) + L-asparagine zwitterion + tRNA(Asn) | intracellular | 3.1.1.29 | MetaCyc_GH9O_1441_MONOMER | -
MNXR24228_i | GlcNAc-1,6-anhMurNAc-L-Ala-γ-D-Glu-DAP-D-Ala + H2O ⇌ N-acetyl-β-D-glucosamine(anhydrous)-N-acetylmuramate + L-alanyl-gamma-D-glutamyl-meso-diaminopimelate-D-alanine | intracellular | 3.5.1.28 | MetaCyc_GH9O_181_MONOMER or MetaCyc_GH9O_502_MONOMER or MetaCyc_GH9O_3511_MONOMER or MetaCyc_GH9O_3713_MONOMER or MetaCyc_GH9O_5480_MONOMER | -
MNXR63890_i | N-acetyl-beta-D-glucosamine + 1,6-anhydro-N-acetyl-beta-muramate ⇌ N-acetyl-β-D-glucosamine(anhydrous)-N-acetylmuramate + H2O | intracellular | 3.2.1.52 | MetaCyc_GH9O_2310_MONOMER | -
MNXR24216_i | 3-methyladenine + a DNA containing a purinic site ⇌ a DNA with alkylated adenine + H2O | intracellular | 3.2.2.20 | MetaCyc_GH9O_4515_MONOMER | -
MNXR37313_i | beta-D-glucose 1-phosphate(2-) ⇌ alpha-D-glucose 1-phosphate(2-) | intracellular | - | - | -
MNXR61951_i | H(+) + dTDP + alpha-D-FucNAc4-(1->4)-beta-D-ManNAcA-(1->4)-D-GlcNAc-undecaprenyl diphosphate ⇌ beta-D-ManNAcA-(1->4)-alpha-D-GlcNAc-1-diphospho-ditrans,octacis-undecaprenol + dTDP-4-acetamido-4,6-dideoxy-D-galactose | intracellular | 2.4.1.- | MetaCyc_GH9O_4862_MONOMER | -
MNXR62919_i | H2O + phosphatidylglycerophosphate (1-octadecenoyl(9Z), 2-palmitoyl) ⇌ phosphate + 1-18:1-2-16:0-phosphatidylglycerol | intracellular | 3.1.3.27 | MetaCyc_GH9O_1538_MONOMER or MetaCyc_GH9O_3156_MONOMER | -
ATP:D-hexose 6-phosphotransferase | H(+) + D-hexose 6-phosphate + ADP ⇌ D-hexose + ATP | intracellular | 2.7.1.1 | MetaCyc_GH9O_555_MONOMER | -
MNXR2850_i | D-galacturonate ⇌ D-tagaturonate | intracellular | 5.3.1.12 | MetaCyc_GH9O_3907_MONOMER | -
MNXR23552_i | (Z)-but-2-ene-1,2,3-tricarboxylate ⇌ trans-2-methylaconitate | intracellular | - | - | -
MNXR63869_i | GMP(3-) + N(alpha)-acetyl-L-lysine methyl ester ⇌ N(epsilon)-(5'-guanylyl)-N(alpha)-acetyl-L-lysine methyl ester + H2O | intracellular | 3.9.1.- | MetaCyc_GH9O_2314_MONOMER | -
MNXR61712_i | an N-acetyl-β-D-hexosaminide + H2O ⇌ an N-acetyl-β-D-hexosamine + A | intracellular | 3.2.1.52 | MetaCyc_GH9O_2310_MONOMER | -
MNXR21669_i | H2O + 5-chloro-4-hydroxy-2-oxopentanoate ⇌ 5-chloro-5-deoxy-D-ribonate | intracellular | 4.2.1.- | MetaCyc_GH9O_4839_MONOMER | -
MNXR62415_i | H2O + an N-acetyl-D-galactosalaminyl-[glycoprotein] ⇌ Polysaccharide + N-acetyl-beta-D-galactosamine | intracellular | 3.2.1.52 | MetaCyc_GH9O_2310_MONOMER | -
MNXR62645_i | H2O + beta-D-GlcpNAc-(1->4)-beta-D-GlcpNAc-(1->4)-beta-D-GlcpNAc ⇌ N-acetyl-D-glucosamine + N,N'-diacetylchitobiose | intracellular | 3.2.1.52 | MetaCyc_GH9O_2310_MONOMER | -
MNXR63871_i | ADP + single-stranded DNA + phosphate ⇌ a supercoiled duplex DNA + ATP | intracellular | - | MetaCyc_GH9O_2681_MONOMER or MetaCyc_GH9O_4634_MONOMER or MetaCyc_GH9O_4901_MONOMER or MetaCyc_GH9O_5219_MONOMER | -
MNXR20567_i | H(+) + N-acetyl-D-glucosamine 6-phosphate + ADP ⇌ N-acetyl-beta-D-glucosamine + ATP | intracellular | 2.7.1.59 | MetaCyc_GH9O_2295_MONOMER | -
MNXR19906_i | cleaved repressor LexA ⇌ repressor LexA | intracellular | 3.4.21.88 | MetaCyc_GH9O_5209_MONOMER | -
MNXR63918_i | H2O + 3-trans,5-cis-tetradecadienoyl-CoA ⇌ H(+) + CoA + 3-trans,5-cis-tetradecadienoate | intracellular | 3.1.2.- | MetaCyc_GH9O_3103_MONOMER | -
D-ribose pyranase | beta-D-ribopyranose ⇌ beta-D-ribose | intracellular | 5.-.-.-, 5.4.99.-, 5.5.1.n1 | MetaCyc_GH9O_4815_MONOMER | -
MNXR19655_i | DNA combined with exogenous DNA to form a recombinational junction ⇌ resolution of recombinational junction formation of two intact strands | intracellular | 3.1.22.4 | MetaCyc_GH9O_1264_MONOMER | -
MNXR9194_i | a 23S rRNA pseudouridine746 ⇌ a 23S rRNA uridine746 | intracellular | 5.4.99.29 | MetaCyc_GH9O_3365_MONOMER or MetaCyc_GH9O_5176_MONOMER | -
MNXR21744_i | a 23S rRNA pseudouridine1911/1915/1917 ⇌ a 23S rRNA uridine1911/1915/1917 | intracellular | 5.4.99.23 | MetaCyc_GH9O_3365_MONOMER or MetaCyc_GH9O_5176_MONOMER | -
MNXR24435_i | trehalose-cis-keto-mono-mycolate + phosphate ⇌ 6-O-cis-keto-mycolyl-trehalose-6-phosphate + H2O | intracellular | 3.1.3.12 | MetaCyc_GH9O_1227_MONOMER | -
MNXR9197_i | a 23S rRNA pseudouridine2457 ⇌ a 23S rRNA uridine2457 | intracellular | 5.4.99.20 | MetaCyc_GH9O_3365_MONOMER or MetaCyc_GH9O_5176_MONOMER | -
MNXR24432_i | alpha,alpha'-trehalose 6-mycolate + phosphate ⇌ 6-O-mycolyl-trehalose-6-phosphate + H2O | intracellular | 3.1.3.12 | MetaCyc_GH9O_1227_MONOMER | -
MNXR21745_i | a 23S rRNA pseudouridine955/2504/2580 ⇌ a 23S rRNA uridine955/2504/2580 | intracellular | 5.4.99.24 | MetaCyc_GH9O_2335_MONOMER or MetaCyc_GH9O_3365_MONOMER or MetaCyc_GH9O_5176_MONOMER | -
MNXR9198_i | a 23S rRNA pseudouridine2604 ⇌ a uridine2604 in 23S rRNA | intracellular | 5.4.99.21 | MetaCyc_GH9O_3365_MONOMER or MetaCyc_GH9O_5176_MONOMER | -
MNXR24436_i | trehalose-trans-keto-mono-mycolate + phosphate ⇌ 6-O-trans-keto-mycolyl-trehalose-6-phosphate + H2O | intracellular | 3.1.3.12 | MetaCyc_GH9O_1227_MONOMER | -
MNXR9199_i | a pseudouridine2605 in 23S rRNA ⇌ a 23S rRNA uridine2605 | intracellular | 5.4.99.22 | MetaCyc_GH9O_3365_MONOMER or MetaCyc_GH9O_5176_MONOMER | -
MNXR24433_i | trehalose-cis-methoxy-mono-mycolate + phosphate ⇌ 6-O-cis-methoxy-mycolyl-trehalose-6-phosphate + H2O | intracellular | 3.1.3.12 | MetaCyc_GH9O_1227_MONOMER | -
MNXR24434_i | trehalose-trans-methoxy-mono-mycolate + phosphate ⇌ 6-O-trans-methoxy-mycolyl-trehalose-6-phosphate + H2O | intracellular | 3.1.3.12 | MetaCyc_GH9O_1227_MONOMER | -
MNXR20632_i | a phosphorylated isocitrate dehydrogenase + ADP ⇌ an isocitrate dehydrogenase + ATP | intracellular | 2.7.11.5 | MetaCyc_GH9O_5168_MONOMER | -
MNXR20792_i | (S)-4,5-dihydroxypentane-2,3-dione ⇌ (2S,4S)-2-methyl-2,4-dihydroxydihydrofuran-3-one | intracellular | - | - | -
MNXR20794_i | H2O + (2S,4S)-2-methyl-2,4-dihydroxydihydrofuran-3-one ⇌ (2S,4S)-2-methyl-2,3,3,4-tetrahydroxytetrahydrofuran | intracellular | - | - | -
MNXR20037_i | a cis-Δ3-decenoyl-[acp] ⇌ a trans-Δ2-decenoyl-[acp] | intracellular | 5.3.3.14 | - | -
MNXR63002_i | 2-Hydroxy-2,4-pentadienoate ⇌ (3Z)-2-oxopent-3-enoate | intracellular | - | - | -
MNXR24096_i | H(+) + 3-isopropenyl-6-oxoheptanoate ⇌ 7-hydroxy-4-isopropenyl-7-methyloxepan-2-one | intracellular | 1.14.13.105 | - | -
RXN-14026 | CMP + H2O ⇌ cytidine + phosphate | intracellular | - | MetaCyc_GH9O_3066_MONOMER | -
MNXR63184_i | 2-acylglycerol ⇌ a monoacylglycerol | intracellular | - | - | -
MNXR11325_i | H(+) + GMP(3-) + adenosylcobalamin 5'-phosphate ⇌ adenosylcobinamide-GDP + alpha-ribazole 5'-phosphate(2-) | intracellular | 2.7.8.26 | MetaCyc_GH9O_1086_MONOMER | -
MNXR9339_i | H2O + adenosylcobalamin 5'-phosphate ⇌ adenosylcobalamin + phosphate | intracellular | 3.1.3.73 | MetaCyc_GH9O_2900_MONOMER | -
MNXR22398_i | 2,3-diketogulonate ⇌ 2-carboxy-L-xylonolactone | intracellular | - | - | -
MNXR22399_i | H2O + 2-carboxy-L-xylonolactone ⇌ H(+) + 2-carboxy-L-threo-pentonate | intracellular | - | - | -
MNXR61609_i | H(+) + a purine diphosphate + adenosylcobinamide phosphate(1-) ⇌ a purine triphosphate + adenosylcobinamide | intracellular | 2.7.1.156 | MetaCyc_GH9O_1085_MONOMER | -
MNXR22400_i | cyclic- 3,4-O-oxalyl-L-threonate ⇌ cyclic-2,3-O-oxalyl-L-threonate | intracellular | - | - | -
2-Deoxy-D-glucose 6-phosphate phosphohydrolase | H2O + 2-deoxy-D-glucose 6-phosphate ⇌ phosphate + 2-deoxy-D-glucose | intracellular | 3.1.3.68 | MetaCyc_GH9O_2015_MONOMER | -
MNXR24190_i | a 3' half-tRNA molecule with a hydroxyl on its 5' end ⇌ a ligated tRNA | intracellular | 6.5.1.- | MetaCyc_GH9O_238_MONOMER | -
MNXR24355_i | ferric (2,3-dihydroxybenzoylserine)3 ⇌ ferric enterobactin + H2O | intracellular | - | MetaCyc_GH9O_2970_MONOMER | -
MNXR9192_i | a tRNA pseudouridine13 ⇌ a tRNA uridine13 | intracellular | 5.4.99.27 | MetaCyc_GH9O_3677_MONOMER | -
MNXR9193_i | a tRNA pseudouridine32 ⇌ a tRNA uridine32 | intracellular | 5.4.99.28 | MetaCyc_GH9O_3677_MONOMER | -
MNXR1900_i | 3 H2O + enterobactin ⇌ 3 H(+) + 3 N-(2,3-dihydroxybenzoyl)-L-serinate | intracellular | - | MetaCyc_GH9O_2970_MONOMER | -
MNXR9190_i | a tRNA pseudouridine55 ⇌ a tRNA uridine55 | intracellular | 5.4.99.25 | MetaCyc_GH9O_3677_MONOMER | -
MNXR24324_i | AMP + RNase II substrate with no poly-A tail ⇌ RNase II poly-A substrate mRNA | intracellular | 3.1.13.1 | MetaCyc_GH9O_666_MONOMER or MetaCyc_GH9O_1550_MONOMER or MetaCyc_GH9O_1884_MONOMER or MetaCyc_GH9O_4188_MONOMER | -
MNXR9191_i | a tRNA pseudouridine65 ⇌ a tRNA uridine65 | intracellular | 5.4.99.26 | MetaCyc_GH9O_3677_MONOMER | -
MNXR62124_i | (S)-4,5-dihydroxypentane-2,3-dione ⇌ (2R,4S)-2-methyl-2,4-dihydroxydihydrofuran-3-one | intracellular | - | - | -
MNXR62125_i | H2O + (2R,4S)-2-methyl-2,4-dihydroxydihydrofuran-3-one ⇌ (2R,4S)-2-methyltetrahydrofuran-2,3,3,4-tetrol | intracellular | - | - | -
MNXR19561_i | H(+) + ADP + a protein-L-tyrosine phosphate ⇌ ATP + a [protein]-L-tyrosine | intracellular | 2.7.10.1, 2.7.10.2 | MetaCyc_GH9O_912_MONOMER | -
MNXR20666_i | H2O + a protein-L-tyrosine phosphate ⇌ a [protein]-L-tyrosine + phosphate | intracellular | 3.1.3.48 | MetaCyc_GH9O_911_MONOMER | -
MNXR63637_i | H(+) + an aminated amine donor + vanillin ⇌ vanillylamine + a deaminated amine donor | intracellular | 2.6.1.- | MetaCyc_GH9O_2952_MONOMER | -
MNXR61838_i | ATP + double-stranded DNA ⇌ a negatively supercoiled DNA + ADP + phosphate | intracellular | 5.99.1.3 | MetaCyc_GH9O_714_MONOMER or MetaCyc_GH9O_4763_MONOMER | -
MNXR20040_i | a negatively supercoiled DNA ⇌ a relaxed DNA | intracellular | 5.99.1.2 | MetaCyc_GH9O_1529_MONOMER or MetaCyc_GH9O_2042_MONOMER or MetaCyc_GH9O_3954_MONOMER or MetaCyc_GH9O_3962_MONOMER or MetaCyc_GH9O_5336_MONOMER | -
MNXR63919_i | 3-trans,5-cis-tetradecadienoyl-CoA ⇌ 2-trans,5-cis-tetradecadienoyl-CoA | intracellular | - | - | -
MNXR24269_i | H2O + 2-trans,5-cis-tetradecadienoyl-CoA ⇌ 3-hydroxy-5-cis-tetradecenoyl-CoA | intracellular | - | - | -
MNXR49853_i | H2O + peptidoglycan D-alanyl-DAP crosslink ⇌ peptidoglycan tetrapeptide, glycan chain 1 + peptidoglycan tetrapeptide, glycan chain 2 | intracellular | 3.4.-.- | MetaCyc_GH9O_849_MONOMER | -
ATP:1,6-anhydro-N-acetylmuramate 6-phosphotransferase | H2O + 1,6-anhydro-N-acetyl-beta-muramate + ATP ⇌ H(+) + N-acetyl-beta-muramate 6-phosphate + ADP | intracellular | 2.7.1.170 | MetaCyc_GH9O_1872_MONOMER | -
MNXR37949_i | H2O + xylan ⇌ alpha-D-xylose | intracellular | 3.2.1.177 | MetaCyc_GH9O_4640_MONOMER | -
BIOMASS_REACTION | glycine + L-tyrosine zwitterion + L-aspartate(1-) + L-lysinium(1+) + L-threonine zwitterion + L-isoleucine zwitterion + L-leucine zwitterion + L-valine zwitterion + L-argininium(1+) + L-asparagine zwitterion + glutamate(1-) + L-glutamine zwitterion + L-proline + L-histidine zwitterion + L-alanine zwitterion + L-serine + L-cysteine zwitterion + L-methionine zwitterion + L-phenylalanine + L-tryptophan zwitterion + AMP + GMP(3-) + CMP + UMP(2-) + dAMP + dGMP(2-) + dCMP(2-) + dTMP + glycogen + ATP → ADP + phosphate + biomass | biomass | - | - | -
Arylsulfate:phenol sulfotransferase | aryl sulfate + phenol ⇌ aryl sulfate + phenol | intracellular | 2.8.2.22 | MetaCyc_GH9O_3975_MONOMER | -
MNXR20651_i | ATP + long chain polyphosphate ⇌ long chain polyphosphate + ADP | intracellular | 2.7.4.1 | MetaCyc_GH9O_441_MONOMER | -
MNXR20341_i | H2O + long chain polyphosphate ⇌ long chain polyphosphate + phosphate | intracellular | 3.6.1.11 | MetaCyc_GH9O_440_MONOMER | -
MNXR19827_i | polypeptide ⇌ 2 polypeptide | intracellular | 3.4.11.-, 3.4.11.2, 3.4.21.- | MetaCyc_GH9O_266_MONOMER or MetaCyc_GH9O_4163_MONOMER or MetaCyc_GH9O_4165_MONOMER or MetaCyc_GH9O_2499_MONOMER | -